AGORA 1.03 Corynebacterium ammoniagenes DSM 20306: Pyruvate metabolism
Organism: Corynebacterium ammoniagenes DSM 20306
15 reactions and 19 genes.

1. aldehyde dehydrogenase (aminoacetaldehyde, nad[c]) (AACGLYDH)
   Aminoacetaldehyde + H2O + NAD+ <-> Glycine + 2 H+ + NADH  (cytosol)
   Genes: g.2775.peg.2281 or g.2775.peg.708

2. Acetyl-CoA:carbon-dioxide ligase (ADP-forming) (ACCOACL)
   Acetyl-CoA + Carboxybiotin-carboxyl-carrier protein -> Holocarboxylase (biotin covalent bound to Lys residue of apoC) + Malonyl-CoA  (cytosol)
   Genes: (g.2775.peg.1177 or g.2775.peg.692) and (g.2775.peg.1177 or g.2775.peg.692)

3. alcohol dehydrogenase (glycerol) (ALCD19), EC 1.1.1.21, 1.1.1.72
   D-Glyceraldehyde + H+ + NADH <-> Glycerol + NAD+  (cytosol)
   Genes: g.2775.peg.119 or g.2775.peg.1613

4. Hydroxyacylglutathione Hydrolase (GLYOX), EC 3.1.2.6
   H2O + (R)-S-lactoylglutathionate(1-) -> Reduced glutathione + H+ + (R)-lactate  (cytosol)
   Genes: g.2775.peg.0 or g.2775.peg.1993

5. Lactaldehyde Dehydrogenase (LCADi), EC 1.2.1.22
   H2O + (S)-lactaldehyde + NAD+ -> 2 H+ + (S)-lactate + NADH  (cytosol)
   Genes: g.2775.peg.1554 or g.2775.peg.1741

6. L-Lactate dehydrogenase (ubiquinone) (L_LACD2), EC 1.1.2.3
   (S)-lactate + Ubiquinone-8 -> pyruvate + Ubiquinol-8  (cytosol)
   Genes: g.2775.peg.2101 or g.2775.peg.836

7. L-Lactate dehydrogenase, reversible (L_LACDr)
   2 Ferricytochrome c + (S)-lactate <-> 2 Ferrocytochrome C + 2 H+ + pyruvate  (cytosol)
   Genes: g.2775.peg.836 or g.2775.peg.2101

8. pyruvate oxidase (POX)
   H2O + pyruvate + Ubiquinone-8 -> acetate + CO2 + Ubiquinol-8  (cytosol)
   Genes: g.2775.peg.289

9. acetate kinase (ACKr), EC 2.7.2.1, 2.7.2.15
   acetate + ATP <-> Acetyl phosphate + ADP  (cytosol)
   Genes: g.2775.peg.553

10. acylphosphatase (2) (ACYP_2), EC 3.6.1.7
   Acetyl phosphate + H2O -> acetate + H+ + phosphate  (cytosol)
   Genes: g.2775.peg.462

11. phosphotransacetylase (PTAr), EC 2.3.1.8
   Acetyl-CoA + phosphate <-> Acetyl phosphate + CoA  (cytosol)
   Genes: g.2775.peg.828

12. pyruvate decarboxylase (PYRDC), EC 4.1.1.1
   H+ + pyruvate -> acetaldehyde + CO2  (cytosol)
   Genes: g.2775.peg.643 or g.2775.peg.643

13. L-Lactate dehydrogenase (menaquinone) (L_LACD3), EC 1.1.2.3
   (S)-lactate + Menaquinone 8 -> Menaquinol 8 + pyruvate  (cytosol)
   Genes: g.2775.peg.836 or g.2775.peg.2101

14. Malic Enzyme (NADP) (ME2), EC 1.1.1.40
   (S)-malate(2-) + NADP+ -> CO2 + NADPH + pyruvate  (cytosol)
   Genes: g.2775.peg.2440

15. phosphoenolpyruvate carboxylase (PPC), EC 4.1.1.31
   CO2 + H2O + Phosphoenolpyruvate -> H+ + Oxaloacetate + phosphate  (cytosol)
   Genes: g.2775.peg.202